Organism: Saccharomyces cerevisiae
Category: Metabolite Pathway / Metabolic

## Summary
The biosynthesis of cardiolipin (CL) begins in the endoplasmic reticulum. Glycerone phosphate interacts with an NADPH resulting in the release of NADP and glycerol 3-phosphate. Glycerol 3-phosphate reacts with glycerol-3-phosphate O-acyltransferase resulting in the release of 1-acyl-sn-glycerol 3-phosphate (lysophosphatidic acid or LysoPA). The resulting compound reacts with an acyl-CoA via lysophosphatidate acyltransferase, resulting in the release of a phosphatidic acid (PA or 1,2-diacyl-sn-glycerol 3-phosphate). Phosphatidic acid is transported to the mitochondrial outer membrane. Once in, it gets transported into the mitochondrial inner membrane. The phosphatidic acid reacts with cytidine triphosphate through a phosphatidate cytidyltransferase resulting in the release of a CDP-diacylglycerol (CDP-DG). The resulting compound reacts with a glycerol 3-phosphate through a CDP-diacylglycerol-glycerol-3-phosphate 3-phosphatidyltransferase resulting in the release of cytidine monophosphate and phosphatidylglycerophosphate (PGP). PGP reacts with phosphatidylglycerophosphatase GEP4 resulting in the release of phosphatidylglycerol (PG). PG reacts with a CDP-DG through a cardiolipin synthase resulting in the release of CL and cytidine monophosphate. Cardiolipin remodelling begins with the removal of an acyl chain to form 1-monolysocardiolipin (1-MLCL) via the lipase Cld1p. This is followed by the enzyme Taz1p transferring an acyl chain from a phospholipid (e.g. phosphatidylcholine) to reform cardiolipin.

## Reactions
1. Hydrogen Ion + Glycerone phosphate + NADPH => NADP + Glycerol 3-phosphate
2. (2E)-Hexadecenoyl-CoA + Glycerol 3-phosphate => Coenzyme A + 1-palmitoylglycerol 3-phosphate; enzyme: Glycerol-3-phosphate O-acyltransferase (GPT2, SCT1)
3. Palmityl-CoA + 1-palmitoylglycerol 3-phosphate => Coenzyme A + PA(14:0/14:1(9Z)); enzyme: oleoyl-CoA: lysophosphatidate acyltransferase (LOA1, ALE1, TGL4, SLC1, TGL5)
4. Transport: PA(14:0/14:1(9Z)) [Mitochondrial Outer Membrane] => PA(14:0/14:1(9Z)) [Inner Membrane]; transporter: Ups1/Mdm35p heterodimer (UPS1, MDM35)
5. Transport: PA(14:0/14:1(9Z)) [Endoplasmic Reticulum] => PA(14:0/14:1(9Z)) [Mitochondrial Outer Membrane]; transporter: ERMES COMPLEX (MMM1, MDM12, MDM10, MDM34)
6. PA(14:0/14:1(9Z)) + Cytidine triphosphate + Hydrogen Ion => CDP-DG(14:0/14:1(9Z)) + Pyrophosphate; enzyme: Phosphatidate cytidylyltransferase (CDS1, TAM41); EC 2.7.7.41
7. CDP-DG(14:0/14:1(9Z)) + Glycerol 3-phosphate => Cytidine monophosphate + PGP(16:0/16:0) + Hydrogen Ion; enzyme: CDP-diacylglycerol--glycerol-3-phosphate 3-phosphatidyltransferase (PGS1); EC 2.7.8.5
8. Water + PGP(16:0/16:0) => PG(16:0/16:0) + Phosphate; enzyme: Phosphatidylglycerophosphatase GEP4, mitochondrial (GEP4); EC 3.1.3.27
9. PG(16:0/16:0) + CDP-DG(15:1(11Z)/25:0) => Cytidine monophosphate + Hydrogen Ion + CL(14:0/14:1(9Z)/15:1(11Z)/25:0); enzyme: Cardiolipin synthase (CMP-forming) (CRD1); EC 2.7.8.41
10. CL(14:0/14:1(9Z)/15:1(11Z)/25:0) => CL(14:0/14:1(9Z)/15:1(11Z)/25:0) (the change is not specified)
11. CL(14:0/14:1(9Z)/15:1(11Z)/25:0) => 1-MLCL(0:0/16:0/16:0/16:0); enzyme: lipase Cldp1 (CENPK1137D_3078)
12. 1-MLCL(0:0/16:0/16:0/16:0) => 2-MLCL(16:0/16:0/16:0/0:0)
13. 2-MLCL(16:0/16:0/16:0/0:0) => 2-MLCL(16:0/16:0/16:0/0:0) (the change is not specified)
14. 2-MLCL(16:0/16:0/16:0/0:0) => CL(14:0/14:1(9Z)/15:1(11Z)/25:0); enzyme: transacylase Taz1p (CENPK1137D_1833)

## Proteins
Glycerol-3-phosphate O-acyltransferase 2 (GPT2, P36148); Glycerol-3-phosphate O-acyltransferase 1 (SCT1, P32784); acyl-CoA:lyso-phospholipid acyltransferase (ALE1, Q08548); Probable 1-acyl-sn-glycerol-3-phosphate acyltransferase (SLC1, P33333); Lipase 4 (TGL4, P36165); Lysophosphatidic acid:oleoyl-CoA acyltransferase 1 (LOA1, Q06508); Lipase 5 (TGL5, Q12043); CDP-diacylglycerol--glycerol-3-phosphate 3-phosphatidyltransferase (PGS1, P25578); Phosphatidate cytidylyltransferase, mitochondrial (TAM41, P53230); Phosphatidylglycerophosphatase GEP4, mitochondrial (GEP4, P38812); Protein UPS1, mitochondrial (UPS1, Q05776); Mitochondrial distribution and morphology protein 34 (MDM34, P53083); Phosphatidate cytidylyltransferase (CDS1, P38221); Mitochondrial distribution and morphology protein 35 (MDM35, O60200); Maintenance of mitochondrial morphology protein 1 (MMM1, P41800); Mitochondrial distribution and morphology protein 10 (MDM10, P18409); Mitochondrial distribution and morphology protein 12 (MDM12, Q92328); Cardiolipin synthase (CMP-forming) (CRD1, Q07560); lipase Cldp1 (CENPK1137D_3078, N1P9W4); transacylase Taz1p (CENPK1137D_1833, N1NWI7)

## Metabolites
(2E)-Hexadecenoyl-CoA; 1-MLCL(0:0/16:0/16:0/16:0); 1-palmitoylglycerol 3-phosphate; 2-MLCL(16:0/16:0/16:0/0:0); CDP-DG(14:0/14:1(9Z)); CDP-DG(15:1(11Z)/25:0); CL(14:0/14:1(9Z)/15:1(11Z)/25:0); Coenzyme A; Cytidine monophosphate; Cytidine triphosphate; Glycerol 3-phosphate; Glycerone phosphate; Hydrogen Ion; NADP; NADPH; PA(14:0/14:1(9Z)); PG(16:0/16:0); PGP(16:0/16:0); Palmityl-CoA; Phosphate; Pyrophosphate; Water

## References
PMID 8196651, PMID 7961476, PMID 15210723, PMID 7476212, PMID 8789261, PMID 9169874, PMID 11544256, PMID 8196765, PMID 24374639, PMID 7608137, PMID 1332308, PMID 8972579, PMID 8203164

Pathway: Cardiolipin Biosynthesis CL(14:0/14:1(9Z)/15:1(11Z)/25:0) (SMP0007662, PW008520)